Terpenoid backbone biosynthesis in Pseudomonas stutzeri (strain DSM 4166 / CMT.9.A)
Subsystem of Path2Models BMID000000142456, a genome-scale metabolic model of Pseudomonas stutzeri (strain DSM 4166 / CMT.9.A). It holds 17 reactions and 15 genes.
The model assigns no subsystems; reactions are grouped by the KEGG pathway of their KEGG reaction, so a group may be only a fragment of its pathway. Arrows are two-way because the pipeline did not curate directions.

reaction | equation | compartment | EC | gene rule | PMID
Acetyl-CoA:acetyl-CoA C-acetyltransferase | CoA + acetoacetyl-CoA(4-) ⇌ 2 acetyl-CoA(4-) | intracellular | 2.3.1.16, 2.3.1.9 | PSTAA_1940 or PSTAA_2610 or PSTAA_3377 | -
1-Deoxy-D-xylulose-5-phosphate pyruvate-lyase (carboxylating) | H(+) + pyruvate + D-glyceraldehyde 3-phosphate ⇌ CO(2) + 1-deoxy-D-xylulose 5-phosphate(2-) | intracellular | 2.2.1.7 | PSTAA_3795 | -
1-Deoxy-D-xylulose-5-phosphate isomeroreductase | H(+) + NADPH + 1-deoxy-D-xylulose 5-phosphate(2-) ⇌ 2-C-methyl-D-erythritol 4-phosphate(2-) + NADP(+) | intracellular | 1.1.1.267 | PSTAA_1566 | -
CTP: 2-C-Methyl-D-erythritol 4-phosphate cytidylyltransferase | H(+) + diphosphate(3-) + 4-CDP-2-C-methyl-D-erythritol(2-) ⇌ H(+) + 2-C-methyl-D-erythritol 4-phosphate(2-) + CTP(3-) | intracellular | 2.7.7.60 | PSTAA_1583 | -
dimethyallyl diphosphate:NADP+ oxidoreductase | Dimethylallyl diphosphate + H2O + NADP(+) ⇌ H(+) + NADPH + 1-hydroxy-2-methyl-2-(E)-butenyl 4-diphosphate | intracellular | 1.17.1.2 | PSTAA_0932 | -
(E)-4-hydroxy-3-methylbut-2-en-1-yl-diphosphate:oxidized ferredoxin oxidoreductase (hydrating) | H(+) + 2-C-methyl-D-erythritol 2,4-cyclic diphosphate(2-) + 2 reduced ferredoxin ⇌ 2 oxidized ferredoxin + H2O + 1-hydroxy-2-methyl-2-(E)-butenyl 4-diphosphate | intracellular | 1.17.7.1 | PSTAA_3193 | -
R08210 | Dimethylallyl diphosphate + H2O + NAD(+) ⇌ H(+) + NADH(2-) + 1-hydroxy-2-methyl-2-(E)-butenyl 4-diphosphate | intracellular | 1.17.1.2 | PSTAA_0932 | -
isopentenyl-diphosphate:NAD(P)+ oxidoreductase | H2O + NADP(+) + Isopentenyl diphosphate ⇌ H(+) + NADPH + 1-hydroxy-2-methyl-2-(E)-butenyl 4-diphosphate | intracellular | 1.17.1.2 | PSTAA_0932 | -
isopentenyl-diphosphate:NAD+ oxidoreductase | H2O + NAD(+) + Isopentenyl diphosphate ⇌ H(+) + NADH(2-) + 1-hydroxy-2-methyl-2-(E)-butenyl 4-diphosphate | intracellular | 1.17.1.2 | PSTAA_0932 | -
ATP:4-(Cytidine 5'-diphospho)-2-C-methyl-D-erythritol 2-phosphotransferase | H(+) + 4-CDP-2-C-methyl-D-erythritol 2-phosphate + ADP ⇌ 4-CDP-2-C-methyl-D-erythritol(2-) + ATP | intracellular | 2.7.1.148 | PSTAA_3352 | -
2-Phospho-4-(cytidine 5'-diphospho)-2-C-methyl-D-erythritol CMP-lyase (cyclizing) | 4-CDP-2-C-methyl-D-erythritol 2-phosphate ⇌ 2-C-methyl-D-erythritol 2,4-cyclic diphosphate(2-) + CMP | intracellular | 4.6.1.12 | PSTAA_1591 | -
Isopentenyl-diphosphate delta3-delta2-isomerase | Dimethylallyl diphosphate ⇌ Isopentenyl diphosphate | intracellular | 5.3.3.2 | PSTAA_3969 | -
GPPSYN-RXN | Dimethylallyl diphosphate + Isopentenyl diphosphate ⇌ Geranyl diphosphate + diphosphate(3-) | intracellular | 2.5.1.1, 2.5.1.10, 2.5.1.29 | PSTAA_3794 or PSTAA_3970 | -
Geranyl-diphosphate:isopentenyl-diphosphate geranyltrans-transferase | Geranyl diphosphate + Isopentenyl diphosphate ⇌ diphosphate(3-) + Farnesyl diphosphate | intracellular | 2.5.1.1, 2.5.1.10, 2.5.1.29 | PSTAA_3794 or PSTAA_3970 | -
(2E,6E)-farnesyl-diphosphate:isopentenyl-diphosphate cistransferase (adding 8 isopentenyl units) | Farnesyl diphosphate + 8 Isopentenyl diphosphate ⇌ 8 diphosphate(3-) + Undecaprenyl diphosphate | intracellular | 2.5.1.31 | PSTAA_1564 | -
trans,trans-Farnesyl-diphosphate:isopentenyl-diphosphate farnesyltranstransferase | Farnesyl diphosphate + Isopentenyl diphosphate ⇌ diphosphate(3-) + Geranylgeranyl diphosphate | intracellular | 2.5.1.29 | PSTAA_3794 or PSTAA_3970 | -
(2E,6E)-farnesyl-diphosphate:isopentenyl-diphosphate farnesyltranstransferase (adding 5 isopentenyl units) | Farnesyl diphosphate + 5 Isopentenyl diphosphate ⇌ 5 diphosphate(3-) + all-trans-Octaprenyl diphosphate | intracellular | 2.5.1.90 | PSTAA_0920 | -

Genes: PSTAA_1940, PSTAA_2610, PSTAA_3377, PSTAA_3795, PSTAA_1566, PSTAA_1583, PSTAA_3352, PSTAA_1591, PSTAA_3193, PSTAA_0932, PSTAA_3969, PSTAA_3794, PSTAA_3970, PSTAA_1564, PSTAA_0920